One subsystem of bin6.mdl (vicru93/Community-scale-metabolic-modelling-in-AD), a genome-scale metabolic model of an organism or community that the file does not name: 6 reactions and 6 genes.
The model file names no subsystems; reactions are grouped by the subsystem or pathway that their identifiers have in BiGG, VMH, KEGG or MetaCyc, so a group may be only a fragment of its pathway.

1. ATP:dephospho-CoA 3'-phosphotransferase, EC 2.7.1.24
   ATP + Dephospho-CoA => ADP + CoA + H+  (cytosol)
   Genes: bin6.fa_assembly.RAST.CDS.1839 and bin6.fa_assembly.RAST.CDS.1839_mRNA

2. CoA:apo-[acyl-carrier-protein] pantetheinephosphotransferase, EC 2.7.8.-, 2.7.8.7
   CoA + apo-ACP <=> Adenosine 3-5-bisphosphate + ACP  (cytosol)
   Genes: bin6.fa_assembly.RAST.CDS.1956 and bin6.fa_assembly.RAST.CDS.1956_mRNA

3. ATP:pantothenate 4'-phosphotransferase, EC 2.7.1.33
   ATP + PAN => ADP + H+ + 4-phosphopantothenate  (cytosol)
   Genes: bin6.fa_assembly.RAST.CDS.1094 and bin6.fa_assembly.RAST.CDS.1094_mRNA

4. ATP:pantothenate 4'-phosphotransferase, EC 2.7.1.34, 2.7.1.33
   ATP + Pantetheine => ADP + H+ + Phosphopantetheine  (cytosol)
   Genes: bin6.fa_assembly.RAST.CDS.1094 and bin6.fa_assembly.RAST.CDS.1094_mRNA

5. 2,3-Dihydroxy-3-methylbutanoate:NADP+ oxidoreductase (isomerizing), EC 1.1.1.86
   NADPH + H+ + ALCTT => NADP + 2,3-Dihydroxy-isovalerate  (cytosol)

6. 2,3-Dihydroxy-3-methylbutanoate hydro-lyase, EC 4.2.1.9
   2,3-Dihydroxy-isovalerate => H2O + 3-Methyl-2-oxobutanoate  (cytosol)

Subsystem: Pantothenate and CoA biosynthesis